Nucleotide Salvage Pathway in Escherichia coli str. K-12 substr. MG1655
Subsystem of Reed2003 - Genome-scale metabolic network of Escherichia coli (iJR904) (BioSystemsUM/MEWpy), a genome-scale metabolic model of Escherichia coli str. K-12 substr. MG1655. It holds 86 reactions and 37 genes.
The model file names no subsystems; reactions are grouped by the subsystem or pathway that their identifiers have in BiGG, VMH, KEGG or MetaCyc, so a group may be only a fragment of its pathway.

- AMP + ATP ⇌ 2 ADP in the cytosol. adenylate kinase (EC 2.7.4.3), encoded by adk.
- AMP + GTP ⇌ ADP + GDP in the cytosol. adentylate kinase (GTP) (EC 2.7.4.10, 2.7.4.4), encoded by adk.
- AMP + ITP ⇌ ADP + IDP in the cytosol. adentylate kinase (ITP), encoded by adk.
- ATP → cAMP + Diphosphate in the cytosol. adenylate cyclase (EC 4.6.1.1), encoded by cyaA.
- AMP + H2O → Adenine + alpha-D-Ribose 5-phosphate in the cytosol. AMP nucleosidase (EC 3.2.2.4), encoded by amn.
- Adenine + H2O + H+ → Hypoxanthine + Ammonium in the cytosol. adenine deaminase (EC 3.5.4.2), encoded by adeD.
- Hypoxanthine + 5-Phospho-alpha-D-ribose 1-diphosphate → IMP + Diphosphate in the cytosol. hypoxanthine phosphoribosyltransferase (Hypoxanthine) (EC 2.4.2.8), encoded by gpt or hpt.
- H2O + IMP → Inosine + Phosphate in the cytosol. 5'-nucleotidase (IMP) (EC 3.1.3.5, 3.1.3.99), encoded by ushA.
- ATP + Inosine → ADP + H+ + IMP in the cytosol. insosine kinase (EC 2.7.1.73), encoded by gsk.
- Inosine + Phosphate ⇌ Hypoxanthine + alpha-D-Ribose 1-phosphate in the cytosol. purine-nucleoside phosphorylase (Inosine) (EC 2.4.2.1, 2.4.2.15), encoded by xapA or deoD.
- Deoxyinosine + Phosphate ⇌ 2-Deoxy-D-ribose 1-phosphate + Hypoxanthine in the cytosol. purine-nucleoside phosphorylase (Deoxyinosine) (EC 2.4.2.1, 2.4.2.4), encoded by xapA or deoD.
- Deoxyuridine + Phosphate ⇌ 2-Deoxy-D-ribose 1-phosphate + Uracil in the cytosol. deoxyuridine phosphorylase (EC 2.4.2.1, 2.4.2.2, 2.4.2.3), encoded by deoA or deoD.
- Deoxyadenosine + Phosphate ⇌ 2-Deoxy-D-ribose 1-phosphate + Adenine in the cytosol. purine-nucleoside phosphorylase (Deoxyadenosine) (EC 2.4.2.1), encoded by xapA or deoD.
- Deoxyguanosine + Phosphate ⇌ 2-Deoxy-D-ribose 1-phosphate + Guanine in the cytosol. purine-nucleoside phosphorylase (Deoxyguanosine) (EC 2.4.2.1, 2.4.2.4), encoded by xapA or deoD.
- Phosphate + Thymidine ⇌ 2-Deoxy-D-ribose 1-phosphate + Thymine in the cytosol. thymidine phosphorylase (EC 2.4.2.2, 2.4.2.4), encoded by deoA.
- Guanine + H2O + H+ → Ammonium + Xanthine in the cytosol. guanine deaminase (EC 3.5.4.3), encoded by guaD.
- Phosphate + Xanthosine ⇌ alpha-D-Ribose 1-phosphate + Xanthine in the cytosol. purine-nucleoside phosphorylase (Xanthosine) (EC 2.4.2.-, 2.4.2.1), encoded by xapA or deoD.
- Adenosine + Phosphate ⇌ Adenine + alpha-D-Ribose 1-phosphate in the cytosol. purine-nucleoside phosphorylase (Adenosine) (EC 2.4.2.1), encoded by xapA or deoD.
- Adenine + 5-Phospho-alpha-D-ribose 1-diphosphate → AMP + Diphosphate in the cytosol. adenine phosphoribosyltransferase (EC 2.4.2.7, 2.4.2.8), encoded by apt.
- Guanosine + Phosphate ⇌ Guanine + alpha-D-Ribose 1-phosphate in the cytosol. purine-nucleoside phosphorylase (Guanosine) (EC 2.4.2.1, 2.4.2.15), encoded by xapA or deoD.
- Guanine + 5-Phospho-alpha-D-ribose 1-diphosphate → GMP + Diphosphate in the cytosol. guanine phosphoribosyltransferase (EC 2.4.2.22, 2.4.2.7, 2.4.2.8), encoded by gpt or hpt.
- ATP + GMP ⇌ ADP + GDP in the cytosol. guanylate kinase (GMP:ATP) (EC 2.7.4.8), encoded by gmk.
- GMP + H2O → Guanosine + Phosphate in the cytosol. 5'-nucleotidase (GMP) (EC 3.1.3.5), encoded by ushA.
- ATP + Guanosine → ADP + GMP + H+ in the cytosol. guanosine kinase (EC 2.7.1.73), encoded by gsk.
- Phosphate + Uridine ⇌ alpha-D-Ribose 1-phosphate + Uracil in the cytosol. pyrimidine-nucleoside phosphorylase (uracil) (EC 2.4.2.2, 2.4.2.3), encoded by udp.
- 5-Phospho-alpha-D-ribose 1-diphosphate + Uracil → Diphosphate + UMP in the cytosol. uracil phosphoribosyltransferase (EC 2.4.2.9), encoded by upp.
- H2O + UMP → Phosphate + Uridine in the cytosol. 5'-nucleotidase (UMP) (EC 3.1.3.5), encoded by ushA.
- GTP + Uridine → GDP + H+ + UMP in the cytosol. uridine kinase (GTP:Uridine) (EC 2.7.1.48), encoded by udk.
- ATP + UMP ⇌ ADP + UDP in the cytosol. UMP kinase (EC 2.7.4.14, 2.7.4.22, 2.7.4.4), encoded by pyrH or cmk.
- 5-Phospho-alpha-D-ribose 1-diphosphate + Xanthine → Diphosphate + Xanthosine 5'-phosphate in the cytosol. xanthine phosphoribosyltransferase (EC 2.4.2.22, 2.4.2.8), encoded by gpt.
- H2O + Xanthosine 5'-phosphate → Phosphate + Xanthosine in the cytosol. 5'-nucleotidase (XMP) (EC 3.1.3.5), encoded by ushA.
- P1,P4-Bis(5'-adenosyl) tetraphosphate + H2O → 2 ADP + 2 H+ in the cytosol. Ap4A hydrolase (EC 3.6.1.41), encoded by apaH.
- P1,P5-Bis(5'-adenosyl) pentaphosphate + H2O → ADP + ATP + 2 H+ in the cytosol. Ap5A hydrolase (EC 3.6.1.61), encoded by apaH.
- CMP + H2O → Cytosine + alpha-D-Ribose 5-phosphate in the cytosol. CMP nucleosidase (EC 3.2.2.10), no gene assigned.
- Cytosine + H2O + H+ → Ammonium + Uracil in the cytosol. Cytosine deaminase (EC 3.5.4.1), encoded by codA.
- ATP + CMP ⇌ ADP + CDP in the cytosol. cytidylate kinase (CMP) (EC 2.7.4.14, 2.7.4.25), encoded by cmk.
- ATP + CDP ⇌ ADP + CTP in the cytosol. nucleoside-diphosphate kinase (ATP:CDP) (EC 2.7.4.6), encoded by ndk.
- CTP + H2O → CMP + H+ + Diphosphate in the cytosol. Nucleoside triphosphate pyrophosphorylase (ctp) (EC 3.6.1.65, 3.6.1.8, 3.6.1.9), encoded by mazG.
- CTP + Reduced thioredoxin → dCTP + H2O + Oxidized thioredoxin in the cytosol. ribonucleoside-triphosphate reductase (CTP) (EC 1.17.4.2), encoded by nrdD.
- dCTP + H2O + H+ → dUTP + Ammonium in the cytosol. dCTP deaminase (EC 3.5.4.13), encoded by dcd.
- dUTP + H2O → dUMP + H+ + Diphosphate in the cytosol. dUTP diphosphatase (EC 3.6.1.-, 3.6.1.23, 3.6.1.9), encoded by dut.
- dUMP + H2O → Deoxyuridine + Phosphate in the cytosol. 5'-nucleotidase (dUMP) (EC 3.1.3.5, 3.1.3.89), encoded by ushA.
- ATP + Deoxyuridine → ADP + dUMP + H+ in the cytosol. deoxyuridine kinase (ATP:Deoxyuridine) (EC 2.7.1.145, 2.7.1.21), encoded by tdk.
- dUMP + 5,10-Methylenetetrahydrofolate → 7,8-Dihydrofolate + dTMP in the cytosol. thymidylate synthase (EC 2.1.1.45), encoded by thyA.
- ATP + dTMP ⇌ ADP + dTDP in the cytosol. dTMP kinase (EC 2.7.4.12, 2.7.4.13, 2.7.4.9), encoded by tmk.
- ATP + dTDP ⇌ ADP + dTTP in the cytosol. nucleoside-diphosphate kinase (ATP:dTDP) (EC 2.7.4.6), encoded by ndk.
- dTTP + H2O → dTMP + H+ + Diphosphate in the cytosol. Nucleoside triphosphate pyrophosphorylase (dttp) (EC 3.6.1.19, 3.6.1.9), encoded by mazG.
- dTMP + H2O → Phosphate + Thymidine in the cytosol. 5'-nucleotidase (dTMP) (EC 3.1.3.35, 3.1.3.5, 3.1.3.89), encoded by ushA.
- ATP + Thymidine → ADP + dTMP + H+ in the cytosol. thymidine kinase (ATP:thymidine) (EC 2.7.1.145, 2.7.1.21), encoded by tdk.
- ATP + dUMP ⇌ ADP + dUDP in the cytosol. uridylate kinase (dUMP) (EC 2.7.4.13, 2.7.4.4, 2.7.4.9), encoded by pyrH.
- ATP + dUDP ⇌ ADP + dUTP in the cytosol. nucleoside-diphosphate kinase (ATP:dUDP) (EC 2.7.4.6), encoded by ndk.
- ATP + dCDP ⇌ ADP + dCTP in the cytosol. nucleoside-diphosphate kinase (ATP:dCDP) (EC 2.7.4.6), encoded by ndk.
- dCTP + H2O → dCMP + H+ + Diphosphate in the cytosol. Nucleoside triphosphate pyrophosphorylase (dctp) (EC 3.6.1.12, 3.6.1.65, 3.6.1.9), encoded by mazG.
- ATP + dCMP ⇌ ADP + dCDP in the cytosol. cytidylate kinase (dCMP) (EC 2.7.4.13, 2.7.4.14, 2.7.4.25), encoded by cmk.
- dCMP + H2O → Deoxycytidine + Phosphate in the cytosol. 5'-nucleotidase (dCMP) (EC 3.1.3.5, 3.1.3.89), encoded by ushA.
- Deoxycytidine + H2O + H+ → Deoxyuridine + Ammonium in the cytosol. deoxycytidine deaminase (EC 3.5.4.5), encoded by cdd.
- CDP + Reduced thioredoxin → dCDP + H2O + Oxidized thioredoxin in the cytosol. ribonucleoside-diphosphate reductase (CDP) (EC 1.17.4.1), encoded by (nrdA and nrdB) or (nrdE and nrdF).
- P1,P4-Bis(5'-guanosyl) tetraphosphate + H2O → 2 GDP + 2 H+ in the cytosol. Gp4G hydrolase, encoded by apaH.
- ATP + GDP ⇌ ADP + GTP in the cytosol. nucleoside-diphosphate kinase (ATP:GDP) (EC 2.7.4.6), encoded by ndk.
- ATP + UDP ⇌ ADP + UTP in the cytosol. nucleoside-diphosphate kinase (ATP:UDP) (EC 2.7.4.6), encoded by ndk.
- H2O + UTP → H+ + Diphosphate + UMP in the cytosol. Nucleoside triphosphate pyrophosphorylase (utp) (EC 3.6.1.8, 3.6.1.9), encoded by mazG.
- Reduced thioredoxin + UTP → dUTP + H2O + Oxidized thioredoxin in the cytosol. ribonucleoside-triphosphate reductase (UTP) (EC 1.17.4.2), encoded by nrdD.
- CMP + H2O → Cytidine + Phosphate in the cytosol. 5'-nucleotidase (CMP) (EC 3.1.3.5, 3.1.3.91), encoded by ushA.
- Cytidine + H2O + H+ → Ammonium + Uridine in the cytosol. cytidine deaminase (EC 3.5.4.5), encoded by cdd.
- Cytidine + GTP → CMP + GDP + H+ in the cytosol. cytidine kinase (GTP) (EC 2.7.1.213, 2.7.1.48), encoded by udk.
- AMP + H2O → Adenosine + Phosphate in the cytosol. 5'-nucleotidase (AMP) (EC 3.1.3.5), encoded by ushA.
- Adenosine + H2O + H+ → Inosine + Ammonium in the cytosol. Adenosine deaminase (EC 3.5.4.4), encoded by add.
- Adenosine + ATP → ADP + AMP + H+ in the cytosol. adenosine kinase (EC 2.7.1.20, 2.7.1.74), encoded by adk.
- GTP + H2O → GMP + H+ + Diphosphate in the cytosol. Nucleoside triphosphate pyrophosphorylase (gtp) (EC 3.6.1.-, 3.6.1.8, 3.6.1.9), encoded by mazG or mutT.
- ATP + H2O → AMP + H+ + Diphosphate in the cytosol. Nucleoside triphosphate pyrophosphorylase (atp) (EC 3.6.1.8, 3.6.1.9), encoded by mazG.
- GTP + H2O → Guanosine + Inorganic triphosphate in the cytosol. Nucleoside triphosphate tripolyhydrolase, encoded by dgt.
- ADP + Reduced thioredoxin → dADP + H2O + Oxidized thioredoxin in the cytosol. ribonucleoside-diphosphate reductase (ADP) (EC 1.17.4.1), encoded by nrdA and nrdB.
- ATP + dAMP ⇌ ADP + dADP in the cytosol. deoxyadenylate kinase (EC 2.7.4.11, 2.7.4.13, 2.7.4.3), encoded by adk.
- ATP + dADP ⇌ ADP + dATP in the cytosol. nucleoside-diphosphate kinase (ATP:dADP) (EC 2.7.4.6), encoded by ndk.
- dATP + H2O → dAMP + H+ + Diphosphate in the cytosol. Nucleoside triphosphate pyrophosphorylase (datp) (EC 3.6.1.19, 3.6.1.9), encoded by mazG.
- dAMP + H2O → Deoxyadenosine + Phosphate in the cytosol. 5'-nucleotidase (dAMP) (EC 3.1.3.5, 3.1.3.89), encoded by ushA.
- Deoxyadenosine + H2O + H+ → Deoxyinosine + Ammonium in the cytosol. Deoxyadenosine deaminase (EC 3.5.4.4), encoded by add.
- GDP + Reduced thioredoxin → dGDP + H2O + Oxidized thioredoxin in the cytosol. ribonucleoside-diphosphate reductase (GDP) (EC 1.17.4.1), encoded by nrdA and nrdB.
- ATP + dGMP ⇌ ADP + dGDP in the cytosol. deoxyguanylate kinase (dGMP:ATP) (EC 2.7.4.12, 2.7.4.13, 2.7.4.8), encoded by gmk.
- ATP + dGDP ⇌ ADP + dGTP in the cytosol. nucleoside-diphosphate kinase (ATP:dGDP) (EC 2.7.4.6), encoded by ndk.
- dGTP + H2O → dGMP + H+ + Diphosphate in the cytosol. Nucleoside triphosphate pyrophosphorylase (dgtp) (EC 3.6.1.-, 3.6.1.19, 3.6.1.9), encoded by mutT or mazG.
- dGMP + H2O → Deoxyguanosine + Phosphate in the cytosol. 5'-nucleotidase (dGMP) (EC 3.1.3.5, 3.1.3.89), encoded by ushA.
- dGTP + H2O → Deoxyguanosine + Inorganic triphosphate in the cytosol. Nucleoside triphosphate tripolyhydrolase (EC 3.1.5.1), encoded by dgt.
- Reduced thioredoxin + UDP → dUDP + H2O + Oxidized thioredoxin in the cytosol. ribonucleoside-diphosphate reductase (UDP) (EC 1.17.4.1), encoded by nrdA and nrdB.
- ATP + Reduced thioredoxin → dATP + H2O + Oxidized thioredoxin in the cytosol. ribonucleoside-triphosphate reductase (ATP) (EC 1.17.4.2), encoded by nrdD.
- GTP + Reduced thioredoxin → dGTP + H2O + Oxidized thioredoxin in the cytosol. ribonucleoside-triphosphate reductase (GTP) (EC 1.17.4.2), encoded by nrdD.